Biotin metabolism in Succinatimonas sp. CAG:777
Subsystem of 1262974.0 (lanl/friendlyNets), a genome-scale metabolic model of Succinatimonas sp. CAG:777. It holds 4 reactions and 3 genes.
The model file names no subsystems; reactions are grouped by the subsystem or pathway that their identifiers have in BiGG, VMH, KEGG or MetaCyc, so a group may be only a fragment of its pathway.

reaction | equation | compartment | EC | gene rule | PMID
6-Carboxyhexanoyl-CoA:L-alanine C-carboxyhexanoyltransferase (decarboxylating) | Pimeloyl-CoA + L-Alanine + H+ -> CoA + CO2 + 8-Amino-7-oxononanoate | cytosol | 2.3.1.47 | CCX92936.1 | -
S-Adenosyl-L-methionine:8-amino-7-oxononanoate aminotransferase | 8-Amino-7-oxononanoate + S-Adenosyl-L-methionine <-> 7-8-Diaminononanoate + S-Adenosyl-4-methylthio-2-oxobutanoate | cytosol | 2.6.1.62 | CCX90093.1 | -
7,8-Diaminononanoate:carbon-dioxide cyclo-ligase | ATP + CO2 + 7-8-Diaminononanoate -> Dethiobiotin + ADP + Phosphate + 3 H+ | cytosol | 6.3.3.3 | CCX90094.1 | -
RXN-11484 | 7-Hydroxy-7-oxoheptanoyl-[acyl-carrier protein] + L-Alanine + H+ -> CO2 + 8-Amino-7-oxononanoate + ACP | cytosol | 2.3.1.47 | CCX92936.1 | -

Genes: CCX90093.1, CCX90094.1, CCX92936.1